Organism: Bos taurus
Category: Metabolic
Propagated by homology from PW027361

Steps
1. NADH + Dihydroxyacetone phosphate + Hydrogen Ion => NAD + Glycerol 3-phosphate; catalysed by Glycerol-3-phosphate dehydrogenase [NAD(+)], cytoplasmic (GPD1)
2. Docosanoyl-CoA + Glycerol 3-phosphate => Coenzyme A + LPA(22:0/0:0); catalysed by Dihydroxyacetone phosphate acyltransferase (GNPAT)
3. Transport: LPA(22:0/0:0) [Mitochondrial Outer Membrane] => LPA(22:0/0:0) [Endoplasmic Reticulum Membrane]
4. Palmityl-CoA + LPA(22:0/0:0) => Coenzyme A + PA(22:0/16:0); catalysed by 1-acyl-sn-glycerol-3-phosphate acyltransferase alpha (AGPAT1)
5. Water + PA(22:0/16:0) => DG(22:0/16:0/0:0) + Phosphate; catalysed by Lipin 1 (LPIN1)
6. DG(22:0/16:0/0:0) + Decanoyl-CoA => Coenzyme A + TG(22:0/16:0/10:0); catalysed by Diacylglycerol O-acyltransferase 1 (DGAT1)

Linked pathways
Glycolysis via Dihydroxyacetone phosphate

Proteins
Glycerol-3-phosphate dehydrogenase [NAD(+)], cytoplasmic (GPD1, Q5EA88); Dihydroxyacetone phosphate acyltransferase (GNPAT, A4IF87); Lipin 1 (LPIN1, E1BPE8); Diacylglycerol O-acyltransferase 1 (DGAT1, Q8MK44); 1-acyl-sn-glycerol-3-phosphate acyltransferase alpha (AGPAT1, Q95JH2)

Metabolites
Coenzyme A; DG(22:0/16:0/0:0); Decanoyl-CoA; Dihydroxyacetone phosphate; Docosanoyl-CoA; Glycerol 3-phosphate; Hydrogen Ion; LPA(22:0/0:0); NAD; NADH; PA(22:0/16:0); Palmityl-CoA; Phosphate; TG(22:0/16:0/10:0); Water

Description
A triglyceride (TG, triacylglycerol, TAG, or triacylglyceride) is an ester derived from glycerol and three fatty acids. Triglycerides are the main constituents of body fat in humans and other animals, as well as vegetable fat. They are also present in the blood to enable the bidirectional transference of adipose fat and blood glucose from the liver, and are a major component of human skin oils (Wikipedia). De novo biosynthesis of triglycerides is also known as the phosphatidic acid pathway, and it is mainly associated with the liver and adipose tissue. All membrane-localized enzymes are coloured dark green in the image. First, dihydroxyacetone phosphate (or glycerone phosphate) from glycolysis is used by the cytosolic enzyme glycerol-3-phosphate dehydrogenase [NAD(+)] to synthesize sn-glycerol 3-phosphate. Second, the mitochondrial outer membrane enzyme glycerol-3-phosphate acyltransferase esterifies an acyl-group to the sn-1 position of sn-glycerol 3-phosphate to form 1-acyl-sn-glycerol 3-phosphate (lysophosphatidic acid or LPA). The next three steps are localized to the endoplasmic reticulum membrane. The enzyme 1-acyl-sn-glycerol-3-phosphate acyltransferase converts LPA into phosphatidic acid (1,2-diacyl-sn-glycerol 3-phosphate) by esterifying an acyl-group to the sn-2 position of the glycerol backbone. Next, magnesium-dependent phosphatidate phosphatase catalyzes the conversion of phosphatidic acid into diacylglycerol. Last, the enzyme diacylglycerol O-acyltransferase synthesizes triacylglycerol from diacylglycerol and a fatty acyl-CoA.

References
PMID 8944226

Pathway: De Novo Triacylglycerol Biosynthesis TG(22:0/16:0/10:0) (SMP0108404, PW109446)